Cardiolipin Biosynthesis CL(22:5(4Z,7Z,10Z,13Z,16Z)/18:1(9Z)/22:5(4Z,7Z,10Z,13Z,16Z)/22:5(7Z,10Z,13Z,16Z,19Z)) (SMP0072336, PW073352)

Organism: Mus musculus
Category: Metabolite Pathway / Metabolic
Propagated by homology from SMP0029917

Description
Cardiolipin (CL) is an important component of the inner mitochondrial membrane where it constitutes about 20% of the total lipid composition. It is essential for the optimal function of numerous enzymes that are involved in mitochondrial energy metabolism (Wikipedia). Cardiolipin biosynthesis occurs mainly in the mitochondria, but there also exists an alternative synthesis route for CDP-diacylglycerol that takes place in the endoplasmic reticulum. This second route may supplement this pathway. All membrane-localized enzymes are coloured dark green in the image. First, dihydroxyacetone phosphate (or glycerone phosphate) from glycolysis is used by the cytosolic enzyme glycerol-3-phosphate dehydrogenase [NAD(+)] to synthesize sn-glycerol 3-phosphate. Second, the mitochondrial outer membrane enzyme glycerol-3-phosphate acyltransferase esterifies an acyl-group to the sn-1 position of sn-glycerol 3-phosphate to form 1-acyl-sn-glycerol 3-phosphate (lysophosphatidic acid or LPA). Third, the enzyme 1-acyl-sn-glycerol-3-phosphate acyltransferase converts LPA into phosphatidic acid (PA or 1,2-diacyl-sn-glycerol 3-phosphate) by esterifying an acyl-group to the sn-2 position of the glycerol backbone. PA is then transferred to the inner mitochondrial membrane to continue cardiolipin synthesis. Fourth, magnesium-dependent phosphatidate cytidylyltransferase catalyzes the conversion of PA into CDP-diacylglycerol. Fifth, CDP-diacylglycerol--glycerol-3-phosphate 3-phosphatidyltransferase synthesizes phosphatidylglycerophosphate (PGP). Sixth, phosphatidylglycerophosphatase and protein-tyrosine phosphatase dephosphorylates PGP to form phosphatidylglycerol (PG). Last, cardiolipin synthase catalyzes the synthesis of cardiolipin by transferring a phosphatidyl group from a second CDP-diacylglycerol to PG. It requires a divalent metal cation cofactor.

Proteins
Glycerol-3-phosphate acyltransferase 1, mitochondrial (Gpam, Q61586); Phosphatidylglycerophosphatase and protein-tyrosine phosphatase 1 (Ptpmt1, Q66GT5); CDP-diacylglycerol--glycerol-3-phosphate 3-phosphatidyltransferase, mitochondrial (Pgs1, Q8BHF7); Phosphatidate cytidylyltransferase 2 (Cds2, Q99L43); 1-acyl-sn-glycerol-3-phosphate acyltransferase epsilon (Agpat5, Q9D1E8); Cardiolipin synthase (CMP-forming) (Crls1, Q80ZM8); Glycerol-3-phosphate dehydrogenase [NAD(+)], cytoplasmic (Gpd1, P13707)

Metabolites
CDP-DG(22:5(4Z,7Z,10Z,13Z,16Z)/18:1(9Z)); CDP-DG(22:5(4Z,7Z,10Z,13Z,16Z)/22:5(7Z,10Z,13Z,16Z,19Z)); CL(22:5(4Z,7Z,10Z,13Z,16Z)/18:1(9Z)/22:5(4Z,7Z,10Z,13Z,16Z)/22:5(7Z,10Z,13Z,16Z,19Z)); Coenzyme A; Cytidine monophosphate; Cytidine triphosphate; Dihydroxyacetone phosphate; Glycerol 3-phosphate; Hydrogen Ion; LPA(22:5(4Z,7Z,10Z,13Z,16Z)/0:0); NAD; NADH; Oleoyl-CoA; Osbondoyl-CoA; PA(22:5(4Z,7Z,10Z,13Z,16Z)/18:1(9Z)); PG(22:5(4Z,7Z,10Z,13Z,16Z)/18:1(9Z)); PGP(22:5(4Z,7Z,10Z,13Z,16Z)/18:1(9Z)); Phosphate; Pyrophosphate; Water

Reactions
1. NADH + Dihydroxyacetone phosphate + Hydrogen Ion => NAD + Glycerol 3-phosphate; catalyst: Glycerol-3-phosphate dehydrogenase [NAD(+)], cytoplasmic (Gpd1)
2. Osbondoyl-CoA + Glycerol 3-phosphate => Coenzyme A + LPA(22:5(4Z,7Z,10Z,13Z,16Z)/0:0); catalyst: Glycerol-3-phosphate acyltransferase 1, mitochondrial (Gpam)
3. Oleoyl-CoA + LPA(22:5(4Z,7Z,10Z,13Z,16Z)/0:0) => Coenzyme A + PA(22:5(4Z,7Z,10Z,13Z,16Z)/18:1(9Z)); catalyst: 1-acyl-sn-glycerol-3-phosphate acyltransferase epsilon (Agpat5)
4. Transport: PA(22:5(4Z,7Z,10Z,13Z,16Z)/18:1(9Z)) [Mitochondrial Outer Membrane] => PA(22:5(4Z,7Z,10Z,13Z,16Z)/18:1(9Z)) [Mitochondrial Inner Membrane]
5. PA(22:5(4Z,7Z,10Z,13Z,16Z)/18:1(9Z)) + Cytidine triphosphate => CDP-DG(22:5(4Z,7Z,10Z,13Z,16Z)/18:1(9Z)) + Pyrophosphate; catalyst: Phosphatidate cytidylyltransferase 2 (Cds2); EC 2.7.7.41
6. CDP-DG(22:5(4Z,7Z,10Z,13Z,16Z)/18:1(9Z)) + Glycerol 3-phosphate => Cytidine monophosphate + PGP(22:5(4Z,7Z,10Z,13Z,16Z)/18:1(9Z)); catalyst: CDP-diacylglycerol--glycerol-3-phosphate 3-phosphatidyltransferase, mitochondrial (Pgs1); EC 2.7.8.5
7. Water + PGP(22:5(4Z,7Z,10Z,13Z,16Z)/18:1(9Z)) => PG(22:5(4Z,7Z,10Z,13Z,16Z)/18:1(9Z)) + Phosphate; catalyst: Phosphatidylglycerophosphatase and protein-tyrosine phosphatase 1 (Ptpmt1)
8. PG(22:5(4Z,7Z,10Z,13Z,16Z)/18:1(9Z)) + CDP-DG(22:5(4Z,7Z,10Z,13Z,16Z)/22:5(7Z,10Z,13Z,16Z,19Z)) => Cytidine monophosphate + CL(22:5(4Z,7Z,10Z,13Z,16Z)/18:1(9Z)/22:5(4Z,7Z,10Z,13Z,16Z)/22:5(7Z,10Z,13Z,16Z,19Z)); catalyst: Cardiolipin synthase (CMP-forming) (Crls1)

Linked pathways
Glycolysis via Dihydroxyacetone phosphate

References
PMID 22409430